MetaCyc:4-amino-2-methyl-5-diphosphomethylpyrimidine biosynthesis I in an organism or community that the file does not name
Subsystem of Model Exported from COBRA Toolbox (emilpaulitz/PCM), a genome-scale metabolic model of an organism or community that the file does not name. It holds 3 reactions and 1 gene.

reaction | equation | compartment | EC | gene rule | PMID
5-amino-1-(5-phospho-D-ribosyl)imidazole formate-lyase (decarboxylating, 4-amino-2-methyl-5-phosphomethylpyrimidine-forming) | 5-Aminoimidazole ribonucleotide + S-Adenosylmethionine + 1.45132 prot_O82392 => Formate + L-Methionine + H+, proton + CO + 4-Amino-2-methyl-5-(phosphooxymethyl)pyrimidine + 5'-Deoxyadenosine | chloroplast | 4.1.99.17 | At2g29630 | -
5-amino-1-(5-phospho-D-ribosyl)imidazole formate-lyase (decarboxylating, 4-amino-2-methyl-5-phosphomethylpyrimidine-forming) (reversible) | Formate + L-Methionine + H+, proton + CO + 4-Amino-2-methyl-5-(phosphooxymethyl)pyrimidine + 5'-Deoxyadenosine + 0.991049 prot_O82392 => 5-Aminoimidazole ribonucleotide + S-Adenosylmethionine | chloroplast | 4.1.99.17 | At2g29630 | -
ATP:4-amino-2-methyl-5-phosphomethylpyrimidine phosphotransferase | Adenosine 5-triphosphate + 4-Amino-2-methyl-5-(phosphooxymethyl)pyrimidine + 0.448643 prot_standard => Adenosine 5-diphosphate + 2 H+, proton + 4-Amino-5-hydroxymethyl-2-methylpyrimidine diphosphate | chloroplast | 2.7.4.7 | - | -